One subsystem of 820.5511 (emmamglass/PATHGENN), a genome-scale metabolic model of Bacteroides uniformis: 16 reactions and 20 genes.
The model file names no subsystems; reactions are grouped by the subsystem or pathway that their identifiers have in BiGG, VMH, KEGG or MetaCyc, so a group may be only a fragment of its pathway.
The model names genes by KEGG entries, such as aym:YM304_37040. These are probably homologs, not this organism's own genes.

1. L-2-Lysophosphatidylethanolamine aldehydohydrolase, EC 3.1.1.5
   L-1-Lysophosphatidylethanolamine + H2O <-> Carboxylic acid + H+ + Glycerophosphoethanolamine  (cytosol)
   Genes: aym:YM304_37040 or dal:Dalk_2094

2. 1-Acyl-sn-glycero-3-phosphoethanolamine aldehydohydrolase, EC 3.1.1.5
   L-2-Lysophosphatidylethanolamine + H2O <-> Carboxylic acid + H+ + Glycerophosphoethanolamine  (cytosol)
   Genes: aym:YM304_37040 or dal:Dalk_2094

3. 2-Lysophosphatidylcholine Acylhydrolase, EC 3.1.1.5
   2-Lysolecithin + H2O <-> Carboxylic acid + H+ + Glycerophosphocholine  (cytosol)
   Genes: aym:YM304_37040 or dal:Dalk_2094

4. Sn-Glycero-3-Phosphocholine Glycerophosphohydrolase, EC 3.1.4.2, 3.1.4.46
   Glycerophosphocholine + H2O -> Choline + H+ + Glycerol-3-phosphate  (cytosol)
   Genes: bun:Bun01g_06490 or bun:Bun01g_29240 or bcf:bcf_13095 or euz:DVS28_a5011

5. CDPdiacylglycerol:sn-glycerol-3-phosphate 3-phosphatidyltransferase, EC 2.7.8.5
   Glycerol-3-phosphate + CDP-diacylglycerol <-> CMP + H+ + Phosphatidylglycerophosphate  (cytosol)
   Genes: bun:Bun01g_21020

6. Phosphatidylglycerophosphate phosphohydrolase, EC 3.1.3.27
   Phosphatidylglycerophosphate + H2O <-> Phosphate + Phosphatidylglycerol  (cytosol)
   Genes: pfus:ADJ77_05185 or pit:PIN17_A0288 or bun:Bun01g_21000

7. cardiolipin synthase, EC 2.7.8.-
   2 Phosphatidylglycerol <-> Glycerol + Cardiolipin  (cytosol)
   Genes: xph:XppCFBP6546_13635 or bun:Bun01g_37500 or bun:Bun01g_15220

8. 1.1.1.8-RXN, EC 1.1.1.94
   NAD + Glycerol-3-phosphate <-> NADH + H+ + Glycerone-phosphate  (cytosol)
   Genes: bun:Bun01g_37950

9. Glycerol-3-Phosphate Dehydrogenase (Nad(P)+)-(Nadp), EC 1.1.1.94
   NADP + Glycerol-3-phosphate <-> NADPH + H+ + Glycerone-phosphate  (cytosol)
   Genes: bun:Bun01g_37950

10. Phosphatidylcholine phosphatidohydrolase, EC 3.1.4.4
   Lecithin + H2O <-> H+ + Choline + 1,2-diacyl-sn-glycerol 3-phosphate  (cytosol)
   Genes: pfg:AB870_00235 or fsi:Flexsi_0525

11. Phosphatidylethanolamine phosphatidohydrolase, EC 3.1.4.4
   H2O + Phosphatidylethanolamine <-> 1,2-diacyl-sn-glycerol 3-phosphate + H+ + Aminoethanol  (cytosol)
   Genes: pfg:AB870_00235 or fsi:Flexsi_0525

12. CTP:phosphatidate cytidyltransferase, EC 2.7.7.41
   CTP + 1,2-diacyl-sn-glycerol 3-phosphate <-> PPi + CDP-diacylglycerol  (cytosol)
   Genes: bun:Bun01g_15410

13. 2-Acyl-sn-glycero-3-phosphocholine acylhydrolase, EC 3.1.1.5
   3-Lysolecithin + H2O <-> Fatty acid + H+ + Glycerophosphocholine  (cytosol)
   Genes: aym:YM304_37040 or dal:Dalk_2094

14. Glycerophosphodiester phosphodiesterase (Glycerophosphoethanolamine), EC 3.1.4.2, 3.1.4.46
   Glycerophosphoethanolamine + H2O -> Glycerol-3-phosphate + Aminoethanol + H+  (cytosol)
   Genes: bun:Bun01g_06490 or bun:Bun01g_29240 or bcf:bcf_13095 or euz:DVS28_a5011

15. Phsophatidyl-L-serine carboxy-lyase, EC 4.1.1.65
   H+ + ps_BS <-> Phosphatidylethanolamine + CO2  (cytosol)
   Genes: lbl:LBL_1850 or bun:Bun01g_14940

16. Geranylgeranyl Diphosphate:Sn-3-O-(Geranylgeranyl)Glycerol 1-Phosphate Geranylgeranyltransferase, EC 2.5.1.42
   sn-3-O-(Geranylgeranyl)glycerol 1-phosphate + Geranylgeranyl diphosphate -> 2,3-Bis-O-(geranylgeranyl)glycerol 1-phosphate + PPi + H+  (cytosol)
   Genes: sai:Saci_1565

Subsystem: Glycerophospholipid metabolism